Pathway: Biosynthesis of nucleotide sugars - Haloferax volcanii DS2
KEGG pathway hvo01250
Organism: Haloferax volcanii DS2 (Prokaryotes > Archaea > Methanobacteriota > Haloferax)
Projected from a reference pathway through KEGG orthologs, so not all of it need apply to this organism.
Class: Pathway map

[dTDP-L-Rha biosynthesis, Glc-1P => dTDP-L-Rha (module M00793, complete in this genome)]
1. D-Glucose 1-phosphate => dTDP-glucose. dTTP + D-Glucose 1-phosphate <=> Diphosphate + dTDP-glucose (R02328, EC 2.7.7.24). Catalysed by glucose-1-phosphate thymidylyltransferase: graD1 (HVO_1076), aglF (HVO_1527), agl11 (HVO_2057), graD4 (HVO_A0595); UDP-N-acetylglucosamine diphosphorylase / glucose-1-phosphate thymidylyltransferase / UDP-N-acetylgalactosamine diphosphorylase / glucosamine-1-phosphate N-acetyltransferase / galactosamine-1-phosphate N-acetyltransferase: graD3 (HVO_A0586).
2. dTDP-glucose => dTDP-4-oxo-6-deoxy-D-glucose. dTDP-glucose <=> dTDP-4-oxo-6-deoxy-D-glucose + H2O (R06513, EC 4.2.1.46). Catalysed by dTDP-glucose 4,6-dehydratase: agl12 (HVO_2059).
3. dTDP-4-oxo-6-deoxy-D-glucose <=> dTDP-4-dehydro-beta-L-rhamnose (R06514, EC 5.1.3.13). Catalysed by dTDP-4-dehydrorhamnose 3,5-epimerase: agl13 (HVO_2056).
4. dTDP-4-dehydro-beta-L-rhamnose => dTDP-L-rhamnose. dTDP-L-rhamnose + NADP+ <=> dTDP-4-dehydro-beta-L-rhamnose + NADPH + H+ (R02777, EC 1.1.1.133). Catalysed by dTDP-4-dehydrorhamnose reductase: agl14 (HVO_2058).

[UDP-GlcNAc biosynthesis, prokaryotes, Fru-6P => UDP-GlcNAc (module M00909, complete in this genome)]
1. D-Fructose 6-phosphate => D-Glucosamine 6-phosphate. L-Glutamine + D-Fructose 6-phosphate <=> L-Glutamate + D-Glucosamine 6-phosphate (R00768, EC 2.6.1.16). Catalysed by glutamine---fructose-6-phosphate transaminase (isomerizing): glmS (HVO_A0594).
2. D-Glucosamine 6-phosphate => alpha-D-Glucosamine 1-phosphate. alpha-D-Glucosamine 1-phosphate <=> D-Glucosamine 6-phosphate (R02060, EC 5.4.2.10). Catalysed by phosphoglucosamine mutase: pmm1 (HVO_A0602).
3. alpha-D-Glucosamine 1-phosphate => N-Acetyl-alpha-D-glucosamine 1-phosphate. Acetyl-CoA + alpha-D-Glucosamine 1-phosphate <=> CoA + N-Acetyl-alpha-D-glucosamine 1-phosphate (R05332, EC 2.3.1.157). Catalysed by UDP-N-acetylglucosamine diphosphorylase / glucose-1-phosphate thymidylyltransferase / UDP-N-acetylgalactosamine diphosphorylase / glucosamine-1-phosphate N-acetyltransferase / galactosamine-1-phosphate N-acetyltransferase: graD3.
4. N-Acetyl-alpha-D-glucosamine 1-phosphate => UDP-N-acetyl-alpha-D-glucosamine. UTP + N-Acetyl-alpha-D-glucosamine 1-phosphate <=> Diphosphate + UDP-N-acetyl-alpha-D-glucosamine (R00416, EC 2.7.7.23). Catalysed by UDP-N-acetylglucosamine diphosphorylase / glucose-1-phosphate thymidylyltransferase / UDP-N-acetylgalactosamine diphosphorylase / glucosamine-1-phosphate N-acetyltransferase / galactosamine-1-phosphate N-acetyltransferase: graD3.

[UDP-ManNAcA biosynthesis, UDP-GlcNAc => UDP-ManNAcA (module M01014, complete in this genome)]
1. UDP-N-acetyl-alpha-D-glucosamine <=> UDP-N-acetyl-D-mannosamine (R00420, EC 5.1.3.14). Catalysed by UDP-N-acetylglucosamine 2-epimerase (non-hydrolysing): wecB (HVO_A0220).
2. UDP-N-acetyl-D-mannosamine => UDP-N-acetyl-D-mannosaminouronate. UDP-N-acetyl-D-mannosamine + 2 NAD+ + H2O <=> UDP-N-acetyl-D-mannosaminouronate + 2 NADH + 2 H+ (R03317, EC 1.1.1.336). Catalysed by UDP-N-acetyl-D-mannosaminuronic acid dehydrogenase: wecC (HVO_A0219).

[UDP-GalNAc biosynthesis, Fru-6P => UDP-GalNAc (module M01002, partly present)]
1. D-Fructose 6-phosphate => D-Glucosamine 6-phosphate. Reaction R00768 (glmS), as in step 1 of module M00909.
2. D-Glucosamine 6-phosphate <=> D-Galactosamine 6-phosphate. Reaction R12220. No gene is listed for this step.
3. D-Galactosamine 6-phosphate => alpha-D-Galactosamine 1-phosphate. Reaction R12221. No gene is listed for this step.
4. alpha-D-Galactosamine 1-phosphate => N-Acetyl-alpha-D-galactosamine 1-phosphate. Acetyl-CoA + alpha-D-Galactosamine 1-phosphate <=> CoA + N-Acetyl-alpha-D-galactosamine 1-phosphate (R12242, EC 2.3.1.276). Catalysed by UDP-N-acetylglucosamine diphosphorylase / glucose-1-phosphate thymidylyltransferase / UDP-N-acetylgalactosamine diphosphorylase / glucosamine-1-phosphate N-acetyltransferase / galactosamine-1-phosphate N-acetyltransferase: graD3.
5. N-Acetyl-alpha-D-galactosamine 1-phosphate => UDP-N-acetyl-D-galactosamine. UTP + N-Acetyl-alpha-D-galactosamine 1-phosphate <=> Diphosphate + UDP-N-acetyl-D-galactosamine (R10183, EC 2.7.7.83). Catalysed by UDP-N-acetylglucosamine diphosphorylase / glucose-1-phosphate thymidylyltransferase / UDP-N-acetylgalactosamine diphosphorylase / glucosamine-1-phosphate N-acetyltransferase / galactosamine-1-phosphate N-acetyltransferase: graD3.

[UDP-Glc biosynthesis, Glc => UDP-Glc (module M00549, partly present)]
1. alpha-D-Glucose => alpha-D-Glucose 6-phosphate. ATP + alpha-D-Glucose <=> ADP + alpha-D-Glucose 6-phosphate (R01786, EC 2.7.1.2). Catalysed by glucokinase: glcK (HVO_0403).
2. alpha-D-Glucose 6-phosphate => D-Glucose 1-phosphate. D-Glucose 1-phosphate <=> alpha-D-Glucose 6-phosphate (R00959, EC 5.4.2.2). Catalysed by phosphomannomutase / phosphoglucomutase: pmm4 (HVO_2989).
3. D-Glucose 1-phosphate => UDP-glucose. Reaction R00289. No gene is listed for this step.

[GDP-Man biosynthesis, Man => GDP-Man (module M01015, partly present)]
1. D-Mannose => D-Mannose 6-phosphate. Reaction R01326. No gene is listed for this step.
2. D-Mannose 6-phosphate <=> D-Mannose 1-phosphate (R01818, EC 5.4.2.8). Catalysed by phosphomannomutase / phosphoglucomutase: pmm4.
3. D-Mannose 1-phosphate => GDP-mannose. GTP + D-Mannose 1-phosphate <=> Diphosphate + GDP-mannose (R00885, EC 2.7.7.13). Catalysed by mannose-1-phosphate guanylyltransferase: manC (HVO_0294).

[Further reactions]
  UDP-glucose => UDP-glucuronate. UDP-glucose + H2O + 2 NAD+ <=> UDP-glucuronate + 2 NADH + 2 H+ (R00286, EC 1.1.1.22). Catalysed by UDPglucose 6-dehydrogenase: aglM (HVO_1531).
  alpha-D-Galactose => alpha-D-Galactose 1-phosphate. ATP + alpha-D-Galactose <=> ADP + alpha-D-Galactose 1-phosphate (R01092, EC 2.7.1.6). Catalysed by galactokinase: galK (HVO_1487).
  alpha-D-Glucose 6-phosphate <=> D-Fructose 6-phosphate (R13199, EC 5.3.1.9). Catalysed by glucose-6-phosphate isomerase: pgi (HVO_1967).

[Modules complete in this genome]
  dTDP-L-Rha biosynthesis, Glc-1P => dTDP-L-Rha (M00793)
  UDP-GlcNAc biosynthesis, prokaryotes, Fru-6P => UDP-GlcNAc (M00909)
  UDP-ManNAcA biosynthesis, UDP-GlcNAc => UDP-ManNAcA (M01014)
